Ethylbenzene degradation in Nocardiopsis alba (strain ATCC BAA-2165 / BE74)
Subsystem of Path2Models BMID000000142465, a genome-scale metabolic model of Nocardiopsis alba (strain ATCC BAA-2165 / BE74). It holds 1 reaction and 1 gene.
The model assigns no subsystems; reactions are grouped by the KEGG pathway of their KEGG reaction, so a group may be only a fragment of its pathway. Arrows are two-way because the pipeline did not curate directions.

reaction | equation | compartment | EC | gene rule | PMID
MNXR16109_i: R05440 | H(+) + NADH(2-) + ethylbenzene + dioxygen <-> cis-1,2-dihydro-3-ethylcatechol + NAD(+) | intracellular | 1.14.12.- | B005_5504 | -